Path2Models BMID000000141572: Methane metabolism
Organism: Parvularcula bermudensis (strain ATCC BAA-594 / HTCC2503 / KCTC 12087)
23 reactions and 39 genes.
The model assigns no subsystems; reactions are grouped by the KEGG pathway of their KEGG reaction, so a group may be only a fragment of its pathway. Arrows are two-way because the pipeline did not curate directions.

- D-fructofuranose 1,6-bisphosphate(4-) <-> D-glyceraldehyde 3-phosphate + glycerone phosphate in the intracellular. D-fructose-1,6-bisphosphate D-glyceraldehyde-3-phosphate-lyase (glycerone-phosphate-forming) (EC 4.1.2.13), encoded by PB2503_02727 or MetaCyc_GI0G_453_MONOMER.
- H2O + D-fructofuranose 1,6-bisphosphate(4-) <-> beta-D-fructofuranose 6-phosphate(2-) + phosphate in the intracellular. D-Fructose-1,6-bisphosphate 1-phosphohydrolase (EC 3.1.3.11), encoded by PB2503_10214 or MetaCyc_GI0G_1946_MONOMER.
- H(+) + D-fructofuranose 1,6-bisphosphate(4-) + ADP <-> ATP + beta-D-fructofuranose 6-phosphate(2-) in the intracellular. ATP:D-fructose-6-phosphate 1-phosphotransferase (EC 2.7.1.11), encoded by PB2503_10214.
- H(+) + NADH(2-) + oxaloacetate <-> NAD(+) + (S)-malate in the intracellular. (S)-malate:NAD+ oxidoreductase (EC 1.1.1.299, 1.1.1.37, 1.1.1.38), encoded by PB2503_01232.
- H(+) + NADH(2-) + 3-phospho-hydroxypyruvate <-> 3-phospho-D-glycerate + NAD(+) in the intracellular. 3-Phospho-D-glycerate:NAD+ 2-oxidoreductase (EC 1.1.1.95), encoded by PB2503_01827 or MetaCyc_GI0G_273_MONOMER.
- 3-phospho-D-glycerate <-> 2-phospho-D-glycerate in the intracellular. 2-Phospho-D-glycerate 2,3-phosphomutase (EC 5.4.2.1, 5.4.2.4), encoded by PB2503_00782 or PB2503_04232 or PB2503_10049 or PB2503_10844 or MetaCyc_GI0G_59_MONOMER or MetaCyc_GI0G_755_MONOMER or MetaCyc_GI0G_1914_MONOMER or MetaCyc_GI0G_2074_MONOMER.
- H2O + phosphoenolpyruvate <-> 2-phospho-D-glycerate in the intracellular. 2-phospho-D-glycerate hydro-lyase (phosphoenolpyruvate-forming) (EC 4.2.1.11), encoded by PB2503_12024 or MetaCyc_GI0G_2310_MONOMER.
- H(+) + NADH(2-) + S-formylglutathionate(1-) <-> S-(hydroxymethyl)glutathione(1-) + NAD(+) in the intracellular. S-(hydroxymethyl)glutathione dehydrogenase (EC 1.-.-.-, 1.1.1.284), encoded by PB2503_03837.
- formaldehyde + glutathione <-> S-(hydroxymethyl)glutathione(1-) in the intracellular. S-(hydroxymethyl)glutathione synthase (EC 4.4.1.22), no gene assigned.
- H(+) + NADH(2-) + formaldehyde <-> methanol + NAD(+) in the intracellular. methanol:NAD+ oxidoreductase (EC 1.1.1.244), encoded by PB2503_01702.
- hydrogen peroxide + formaldehyde <-> methanol + dioxygen in the intracellular. Methanol:oxygen oxidereductase (EC 1.1.3.13), encoded by PB2503_01702.
- 2 H(+) + 2 ferrocytochrome c + formaldehyde <-> methanol + 2 ferricytochrome c in the intracellular. methanol:ferricytochrome-c oxidoreductase (EC 1.1.2.7), encoded by PB2503_01702.
- 2-oxoglutarate + O-phospho-L-serine <-> 3-phospho-hydroxypyruvate + L-glutamate in the intracellular. 3-Phosphoserine:2-oxoglutarate aminotransferase (EC 2.6.1.52), encoded by PB2503_01822 or MetaCyc_GI0G_272_MONOMER.
- H2O + O-phospho-L-serine <-> L-serine + phosphate in the intracellular. O-phospho-L-serine phosphohydrolase (EC 3.1.3.2, 3.1.3.26, 3.1.3.3, 3.1.3.8), encoded by PB2503_01832 or MetaCyc_GI0G_274_MONOMER.
- (6R)-5,10-methylenetetrahydrofolate + H2O + glycine <-> L-serine + (6S)-5,6,7,8-tetrahydrofolate in the intracellular. 5,10-Methylenetetrahydrofolate:glycine hydroxymethyltransferase (EC 2.1.2.1), encoded by PB2503_07157 or PB2503_06737 or MetaCyc_GI0G_1340_MONOMER.
- H2O + glycine + 5,10-methylenetetrahydromethanopterin(3-) <-> L-serine + 5,6,7,8-tetrahydromethanopterin(3-) in the intracellular. 5,10-methylenetetrahydromethanopterin:glycine hydroxymethyltransferase (EC 2.1.2.-, 2.1.2.1), encoded by PB2503_07157.
- L-serine + glyoxylate <-> glycine + 3-hydroxypyruvate in the intracellular. L-Serine:glyoxylate aminotransferase (EC 2.6.1.45), encoded by PB2503_07157.
- H2O + S-formylglutathionate(1-) <-> H(+) + formate + glutathione in the intracellular. S-Formylglutathione hydrolase (EC 3.1.2.12), encoded by PB2503_03847 or MetaCyc_GI0G_678_MONOMER.
- CoA + acetyl phosphate(2-) <-> acetyl-CoA(4-) + phosphate in the intracellular. acetyl-CoA:phosphate acetyltransferase (EC 2.3.1.8), encoded by MetaCyc_GI0G_880_MONOMER.
- diphosphate(3-) + AMP + acetyl-CoA(4-) <-> CoA + acetate + ATP in the intracellular. Acetate:CoA ligase (AMP-forming) (EC 6.2.1.1), encoded by PB2503_09194 or MetaCyc_GI0G_1732_MONOMER or MetaCyc_GI0G_1741_MONOMER.
- acetyl phosphate(2-) + ADP <-> acetate + ATP in the intracellular. ATP:acetate phosphotransferase (EC 2.7.2.1, 2.7.2.15), encoded by MetaCyc_GI0G_563_MONOMER.
- H(+) + CO(2) + reduced ferredoxin + acetyl-CoA(4-) <-> CoA + oxidized ferredoxin + pyruvate in the intracellular. pyruvate:ferredoxin 2-oxidoreductase (CoA-acetylating) (EC 1.2.7.-, 1.2.7.1), encoded by PB2503_04767 or PB2503_08834 or PB2503_08849 or PB2503_08859 or PB2503_08874 or PB2503_08934.
- H2O + pyruvate + ATP <-> 2 H(+) + AMP + phosphoenolpyruvate + phosphate in the intracellular. ATP:pyruvate,water phosphotransferase (EC 2.7.9.2), no gene assigned.

Genes: PB2503_02727, MetaCyc_GI0G_453_MONOMER, PB2503_12024, MetaCyc_GI0G_2310_MONOMER, PB2503_00782, PB2503_04232, PB2503_10049, PB2503_10844, MetaCyc_GI0G_59_MONOMER, MetaCyc_GI0G_755_MONOMER, MetaCyc_GI0G_1914_MONOMER, MetaCyc_GI0G_2074_MONOMER, PB2503_10214, MetaCyc_GI0G_1946_MONOMER, PB2503_09194, MetaCyc_GI0G_1732_MONOMER, MetaCyc_GI0G_1741_MONOMER, PB2503_01232, PB2503_01827, MetaCyc_GI0G_273_MONOMER, PB2503_01822, MetaCyc_GI0G_272_MONOMER, PB2503_01832, MetaCyc_GI0G_274_MONOMER, PB2503_07157, PB2503_06737, MetaCyc_GI0G_1340_MONOMER, PB2503_03847, MetaCyc_GI0G_678_MONOMER, PB2503_03837, PB2503_01702, PB2503_04767, PB2503_08834, PB2503_08849, PB2503_08859, PB2503_08874, PB2503_08934, MetaCyc_GI0G_880_MONOMER, MetaCyc_GI0G_563_MONOMER